Cardiolipin Biosynthesis CL(i-14:0/a-13:0/a-13:0/i-19:0) (SMP0060861, PW061811)

Organism: Homo sapiens
Category: Disease

Description
Cardiolipin (CL) is an important component of the inner mitochondrial membrane where it constitutes about 20% of the total lipid composition. It is essential for the optimal function of numerous enzymes that are involved in mitochondrial energy metabolism. (Wikipedia) Cardiolipin biosynthesis occurs mainly in the mitochondria, but there also exists an alternative synthesis route for CDP-diacylglycerol that takes place in the endoplasmic reticulum. This second route may supplement this pathway. All membrane-localized enzymes are coloured dark green in the image. First, dihydroxyacetone phosphate (or glycerone phosphate) from glycolysis is used by the cytosolic enzyme glycerol-3-phosphate dehydrogenase [NAD(+)] to synthesize sn-glycerol 3-phosphate. Second, the mitochondrial outer membrane enzyme glycerol-3-phosphate acyltransferase esterifies an acyl-group to the sn-1 position of sn-glycerol 3-phosphate to form 1-acyl-sn-glycerol 3-phosphate (lysophosphatidic acid or LPA). Third, the enzyme 1-acyl-sn-glycerol-3-phosphate acyltransferase converts LPA into phosphatidic acid (PA or 1,2-diacyl-sn-glycerol 3-phosphate) by esterifying an acyl-group to the sn-2 position of the glycerol backbone. PA is then transferred to the inner mitochondrial membrane to continue cardiolipin synthesis. Fourth, magnesium-dependent phosphatidate cytidylyltransferase catalyzes the conversion of PA into CDP-diacylglycerol. Fifth, CDP-diacylglycerol--glycerol-3-phosphate 3-phosphatidyltransferase synthesizes phosphatidylglycerophosphate (PGP). Sixth, phosphatidylglycerophosphatase and protein-tyrosine phosphatase dephosphorylates PGP to form phosphatidylglycerol (PG). Last, cardiolipin synthase catalyzes the synthesis of cardiolipin by transferring a phosphatidyl group from a second CDP-diacylglycerol to PG. It requires a divalent metal cation cofactor. Newly synthesized cardiolipins undergo remodeling, a process carried out by the enzyme tafazzin. A mutated tafazzin gene disrupts this post-synthetic remodeling and causes Barth syndrome (BTHS), an X-linked human disease (PMID: 16973164). BTHS patients seem to lack acyl specificity and consequently, many potential cardiolipin species can exist (PMID: 16226238).

Reactions
1. NADH + Dihydroxyacetone phosphate + Hydrogen Ion => NAD + Glycerol 3-phosphate; catalysed by Glycerol-3-phosphate dehydrogenase [NAD(+)], cytoplasmic (GPD1)
2. Isotetradecanoyl-CoA + Glycerol 3-phosphate => Coenzyme A + LPA(i-14:0/0:0); catalysed by Glycerol-3-phosphate acyltransferase 1, mitochondrial (GPAM)
3. LPA(i-14:0/0:0) + Anteisotridecanoyl-CoA => Coenzyme A + PA(i-14:0/a-13:0); catalysed by 1-acyl-sn-glycerol-3-phosphate acyltransferase epsilon (AGPAT5)
4. Cytidine triphosphate + PA(i-14:0/a-13:0) => CDP-DG(i-14:0/a-13:0) + Pyrophosphate; catalysed by Phosphatidate cytidylyltransferase 2 (CDS2); EC 2.7.7.41
5. CDP-DG(i-14:0/a-13:0) + Glycerol 3-phosphate => Cytidine monophosphate + PGP(i-14:0/a-13:0); catalysed by CDP-diacylglycerol--glycerol-3-phosphate 3-phosphatidyltransferase, mitochondrial (PGS1); EC 2.7.8.5
6. Water + PGP(i-14:0/a-13:0) => PG(i-14:0/a-13:0) + Phosphate; catalysed by Phosphatidylglycerophosphatase and protein-tyrosine phosphatase 1 (PTPMT1)
7. CDP-DG(a-13:0/i-19:0) + PG(i-14:0/a-13:0) => Cytidine monophosphate + CL(i-14:0/a-13:0/a-13:0/i-19:0); catalysed by Cardiolipin synthase (CRLS1)

Linked pathways
Glycolysis via Dihydroxyacetone phosphate

Proteins
Phosphatidate cytidylyltransferase 2 (CDS2, O95674); Cardiolipin synthase (CRLS1, Q9UJA2); CDP-diacylglycerol--glycerol-3-phosphate 3-phosphatidyltransferase, mitochondrial (PGS1, Q32NB8); Glycerol-3-phosphate acyltransferase 1, mitochondrial (GPAM, Q9HCL2); Glycerol-3-phosphate dehydrogenase [NAD(+)], cytoplasmic (GPD1, P21695); Phosphatidylglycerophosphatase and protein-tyrosine phosphatase 1 (PTPMT1, Q8WUK0); 1-acyl-sn-glycerol-3-phosphate acyltransferase epsilon (AGPAT5, Q9NUQ2)

Metabolites
Anteisotridecanoyl-CoA; CDP-DG(a-13:0/i-19:0); CDP-DG(i-14:0/a-13:0); CL(i-14:0/a-13:0/a-13:0/i-19:0); Coenzyme A; Cytidine monophosphate; Cytidine triphosphate; Dihydroxyacetone phosphate; Glycerol 3-phosphate; Hydrogen Ion; Isotetradecanoyl-CoA; LPA(i-14:0/0:0); NAD; NADH; PA(i-14:0/a-13:0); PG(i-14:0/a-13:0); PGP(i-14:0/a-13:0); Phosphate; Pyrophosphate; Water

References
PMID 16678169, PMID 21173190, PMID 22409430, PMID 18238778, PMID 16460752, PMID 24549054, PMID 7772607, PMID 14702039, PMID 17974005